AGORA2 Cutibacterium acnes HL043PA2: Glycolysis/gluconeogenesis
Organism: Cutibacterium acnes HL043PA2
34 reactions and 54 genes.

- Water + Salicin 6-phosphate → 2-(Hydroxymethyl)phenol + D-Glucose 6-phosphate in the cytosol. 6-phospho-beta-glucosidase (EC 3.2.1.86), encoded by WP_002520523.1 or HMPREF9571_RS06340 or WP_002519820.1 or HMPREF9571_RS04985.
- D-Glucose 6-phosphate ⇌ beta-D-glucose 6-phosphate in the cytosol. alpha-D-Glucose 6-phosphate ketol-isomerase (EC 5.3.1.9), encoded by HMPREF9571_RS07325 or WP_002516362.1.
- beta-D-glucose 6-phosphate ⇌ D-Fructose 6-phosphate in the cytosol. beta-D-Glucose 6-phosphate ketol-isomerase (EC 5.3.1.9), encoded by HMPREF9571_RS07325 or WP_002516362.1.
- ATP + D-Fructose 6-phosphate → ADP + D-Fructose 1,6-bisphosphate + proton in the cytosol. Phosphofructokinase (EC 2.7.1.11), encoded by 765073.3.1096_22.peg or 765073.3.725_24.peg.
- D-Fructose 1,6-bisphosphate ⇌ Dihydroxyacetone phosphate + Glyceraldehyde 3-phosphate in the cytosol. Fructose-Bisphosphate Aldolase (EC 4.1.2.13), encoded by 765073.3.814_5.peg or 765073.3.826_4.peg.
- Dihydroxyacetone phosphate ⇌ Glyceraldehyde 3-phosphate in the cytosol. Triose-Phosphate Isomerase (EC 5.3.1.1), encoded by 765073.3.1751_45.peg.
- Glyceraldehyde 3-phosphate + Nicotinamide adenine dinucleotide + hydrogenphosphate ⇌ 3-Phospho-D-glyceroyl phosphate + proton + Nicotinamide adenine dinucleotide - reduced in the cytosol. Glyceraldehyde-3-Phosphate Dehydrogenase (EC 1.2.1.12, 1.2.1.59), encoded by 765073.3.1753_11.peg.
- 3-Phospho-D-glyceroyl phosphate ⇌ 2,3-bisphosphonato-D-glycerate(5-) + proton in the cytosol. Diphosphoglyceromutase (EC 5.4.2.4), encoded by WP_002516528.1.
- 3-Phospho-D-glycerate + ATP ⇌ 3-Phospho-D-glyceroyl phosphate + ADP in the cytosol. Phosphoglycerate Kinase (EC 2.7.2.3), encoded by 765073.3.1752_30.peg.
- D-Fructose 6-phosphate + Diphosphate → D-Fructose 1,6-bisphosphate + proton + hydrogenphosphate in the cytosol. Pyrophosphate--fructose 6-phosphate 1-phosphotransferase, beta subunit (EC 2.7.1.90), encoded by 765073.3.1479_26.peg.
- D-Glucose 6-phosphate ⇌ D-Fructose 6-phosphate in the cytosol. Glucose-6-Phosphate Isomerase (EC 5.3.1.9), encoded by 765073.3.927_27.peg.
- D-Glucose 1-phosphate ⇌ D-Glucose 6-phosphate in the cytosol. Phosphoglucomutase (EC 5.4.2.2, 5.4.2.5, 5.4.2.8), encoded by HMPREF9571_RS04795.
- Water + Salicin 6-phosphate → 2-(Hydroxymethyl)phenol + beta-D-glucose 6-phosphate in the cytosol. Salicin 6 phosphate glucohydrolase (EC 3.2.1.86), encoded by (WP_002520523.1 or WP_002519820.1 or HMPREF9571_RS04985 or HMPREF9571_RS06340) or (WP_002520523.1 or HMPREF9571_RS04985 or WP_002519820.1 or HMPREF9571_RS06340).
- Arbutin 6-phosphate + Water → D-Glucose 6-phosphate + Hydroquinone in the cytosol. Arbutin 6-phosphate glucohydrolase (EC 3.2.1.86), encoded by HMPREF9571_RS04985 or WP_002519820.1 or HMPREF9571_RS06340 or WP_002520523.1.
- Arbutin 6-phosphate + Water → beta-D-glucose 6-phosphate + Hydroquinone in the cytosol. Arbutin 6-phosphate glucohydrolase (EC 3.2.1.86), encoded by (HMPREF9571_RS06340 or HMPREF9571_RS04985 or WP_002519820.1 or WP_002520523.1) or (WP_002520523.1 or HMPREF9571_RS06340 or HMPREF9571_RS04985 or WP_002519820.1).
- Ethanol + Nicotinamide adenine dinucleotide ⇌ Acetaldehyde + proton + Nicotinamide adenine dinucleotide - reduced in the cytosol. alcohol dehydrogenase (ethanol) (EC 1.1.1.1, 1.1.1.71), encoded by (WP_002520445.1 or HMPREF9571_RS06180 or HMPREF9571_RS09225 or HMPREF9571_RS07710 or HMPREF9571_RS04645 or WP_002520084.1) or (HMPREF9571_RS04645 or WP_002520084.1 or HMPREF9571_RS07710 or HMPREF9571_RS09225 or WP_002520445.1 or HMPREF9571_RS06180).
- Acetaldehyde + Water + Nicotinamide adenine dinucleotide → Acetate + 2 proton + Nicotinamide adenine dinucleotide - reduced in the cytosol. Aldehyde Dehydrogenase (Acetaldehyde, NAD) (EC 1.2.1.3, 1.2.1.5), encoded by WP_002516030.1.
- Acetate + ATP + Coenzyme A → Acetyl-CoA + AMP + Diphosphate in the cytosol. Acetyl Coenzyme A Synthetase (EC 6.2.1.1), encoded by HMPREF9571_RS12935 or HMPREF9571_RS03830 or HMPREF9571_RS03835.
- 6-Phospho-beta-D-glucosyl-(1,4)-D-glucose + Water → D-Glucose 6-phosphate + D-glucose in the cytosol. 6-phospho-beta-glucosidase (EC 3.2.1.86), encoded by (WP_002519820.1 or HMPREF9571_RS04985 or HMPREF9571_RS06340 or WP_002520523.1) or (HMPREF9571_RS06340 or HMPREF9571_RS04985 or WP_002519820.1 or WP_002520523.1).
- beta D-glucose ⇌ D-glucose in the cytosol. aldose 1-epimerase (glucose), reversible (EC 5.1.3.3), encoded by WP_002519681.1 or WP_002515534.1 or HMPREF9571_RS04345.
- ATP + D-glucose → ADP + D-Glucose 6-phosphate + proton in the cytosol. Hexokinase (D-Glucose:ATP) (EC 2.7.1.1, 2.7.1.2), encoded by WP_002515305.1.
- D-Glycerate 2-phosphate ⇌ Water + Phosphoenolpyruvate in the cytosol. Enolase (EC 4.2.1.11), encoded by 765073.3.510_3.peg.
- ADP + proton + Phosphoenolpyruvate → ATP + Pyruvate in the cytosol. Pyruvate Kinase (EC 2.7.1.40), encoded by 765073.3.1798_36.peg.
- ATP + hydrogenphosphate + Pyruvate → AMP + proton + Phosphoenolpyruvate + Diphosphate in the cytosol. Pyruvate,phosphate dikinase. (EC 2.7.9.1), encoded by HMPREF9571_RS07645 or WP_002519679.1.
- ATP + D-Fructose 1-phosphate → ADP + D-Fructose 1,6-bisphosphate + proton in the cytosol. fructose-1-phosphate kinase (EC 2.7.1.56), encoded by ((HMPREF9571_RS06810 or WP_002517521.1) and unknown gene) or (WP_002519720.1 or HMPREF9571_RS05755 or WP_002515823.1 or HMPREF9571_RS11340).
- ATP + D-Glucose 1-phosphate + proton → ADP alpha-D-glucoside(2-) + Diphosphate in the cytosol. glucose-1-phosphate adenylyltransferase (EC 2.7.7.27), encoded by unknown gene and (WP_002515129.1 or HMPREF9571_RS02610).
- ATP + beta D-glucose → ADP + beta-D-glucose 6-phosphate + proton in the cytosol. ATPD-glucose 6-phosphotransferase (EC 2.7.1.1), encoded by WP_002515305.1.
- L-lactate [cytosol] + Nicotinamide adenine dinucleotide [cytosol] → proton [extracellular space] + Nicotinamide adenine dinucleotide - reduced [cytosol] + Pyruvate [cytosol]. Bifurcating L-Lactate Dehydrogenase, no gene assigned.
- dihydrolipoamide + Nicotinamide adenine dinucleotide → proton + lipoamide + Nicotinamide adenine dinucleotide - reduced in the cytosol. pyruvate dehydrogenase (dihydrolipoamide dehydrogenase) (EC 1.8.1.4), encoded by HMPREF9571_RS08510 or (HMPREF9571_RS00415 or HMPREF9571_RS05400).
- 3-Phospho-D-erythronate ⇌ Water + Phosphoenol-4-deoxy-3-tetrulosonate in the cytosol. 3-Phospho-D-erythronate hydro-lyase, encoded by WP_002515608.1 or HMPREF9571_RS03800.
- ATP + D-Tagatose 6-phosphate → ADP + proton + D-Tagatose 1,6-biphosphate in the cytosol. Phosphofructokinase (EC 2.7.1.11), encoded by ((HMPREF9571_RS06810 or WP_002517521.1) and unknown gene) or (WP_015588616.1 or HMPREF9571_RS06510 or WP_002519750.1) or WP_002516739.1 or (WP_002519720.1 or HMPREF9571_RS05755 or WP_002515823.1 or HMPREF9571_RS11340).
- D-Glycerate 2-phosphate ⇌ 3-Phospho-D-glycerate in the cytosol. Phosphoglycerate Mutase (EC 5.4.2.1, 5.4.2.11, 5.4.2.12), encoded by 765073.3.317_33.peg.
- 3-Phospho-D-glycerate + Water → D-glycerate + hydrogenphosphate in the cytosol. D-Glycerate-3-phosphate phosphohydrolase, encoded by HMPREF9571_RS00945.
- D-Glyceraldehyde + Water + Nicotinamide adenine dinucleotide ⇌ D-glycerate + 2 proton + Nicotinamide adenine dinucleotide - reduced in the cytosol. D-Glyceraldehyde:NAD+ Oxidoreductase Ec:1.2.1.3, encoded by WP_002516030.1.